# Tyrosine Biosynthesis (PW327358)

Organism: Edwardsiella tarda FL6-60
Category: Metabolic
Propagated by homology from PW000806

## Summary
Tyrosine is one of the amino acid used in protein synthesis. The tyrosine biosynthesis pathways is connected with the chorismate biosynthesis pathway. Chorismate biosynthesis produce the chorismate, which can further be converted to prephenate by T-protein. Combined with cofactor, NAD, prephenate has been further converted to 4-Hydroxyphenylpyruvic acid by T-protein with generated NADH and carbon dioxide. Tyrosine aminotransferase catalyzes 4-Hydroxyphenylpyruvic acid to tyrosine, and also converts glutamic acid to oxoglutaric acid. Tyrosine will be further catalyzed into various molecules such as 2-iminoacetate, p-Cresol, 5'Deoxyadenosine and L-Methionine; or it will be exported from cell via the lysine exporter.